KBase model GCF_000525655.1: Reactions with no subsystem (part 1 of 2)
Organism: Corynebacterium falsenii DSM 44353
185 reactions and 169 genes.

- 24 UDP-glucose + Palmitoyllipoteichoic acid (n=24), linked, unsubstituted ⇌ 24 UDP + Palmitoyllipoteichoic acid (n=24), linked, glucose substituted in the cytosol. palmitoyl-lipoteichoic acid synthesis (n=24), linked, glucose substituted (EC 2.4.1.52), encoded by BI88_RS04160.
- ATP + CoA + fa6 → PPi + AMP + fa6coa in the cytosol. FACOAL160(ISO) (EC 6.2.1.3), encoded by BI88_RS03380 and BI88_RS00240 and BI88_RS00845 and BI88_RS08470 and BI88_RS01780 and BI88_RS10430 and BI88_RS11210 and BI88_RS01340.
- fa6coa + 1-isohexadecanoyl-sn-glycerol 3-phosphate → CoA + H+ + 1,2-diisohexadecanoyl-sn-glycerol 3-phosphate in the cytosol. isohexadecanoyl-1-acylglycerol-3-phosphate O-acyltransferase (EC 2.3.1.51), encoded by BI88_RS04170.
- CTP + 1,2-diisohexadecanoyl-sn-glycerol 3-phosphate ⇌ PPi + H+ + CDP-1,2-diisohexadecanoylglycerol in the cytosol. isohexadecanoyl-phosphatidate cytidylyltransferase (EC 2.7.7.41), encoded by BI88_RS06360.
- Glycerol-3-phosphate + CDP-1,2-diisohexadecanoylglycerol ⇌ CMP + Diisohexadecanoylphosphatidylglycerophosphate in the cytosol. isohexadecanoyl-CDPdiacylglycerol:sn-glycerol-3-phosphate 3-phosphatidyltransferase (EC 2.7.8.5), encoded by BI88_RS05785 and BI88_RS06115.
- 24 UDP-N-acetylglucosamine + Anteisoheptadecanoyllipoteichoic acid (n=24), linked, unsubstituted ⇌ 24 UDP + Anteisoheptadecanoyllipoteichoic acid (n=24), linked, N-acetyl-D-glucosamine in the cytosol. anteisoheptadecanoyl-lipoteichoic acid synthesis (n=24), linked, N-acetylglucosamine substituted (EC 2.7.8.-), encoded by BI88_RS07250.
- Citrate ⇌ Isocitrate in the cytosol. citrate hydroxymutase (EC 4.2.1.3), encoded by BI88_RS05300.
- → DNA replication in the cytosol. DNA replication, encoded by BI88_RS10755 and BI88_RS10720 and BI88_RS00050 and BI88_RS03515 and BI88_RS04385 and BI88_RS06520 and BI88_RS00025 and BI88_RS10985 and BI88_RS08535 and BI88_RS07075 and BI88_RS11360 and BI88_RS00010 and BI88_RS04880 and BI88_RS00005 and BI88_RS10955 and BI88_RS04875 and BI88_RS05535 and BI88_RS03270.
- 35.5403 H2O + 40.1102 ATP + 0.00309647 NAD + 0.00309647 NADP + 0.00309647 CoA + 0.00309647 FAD + 0.00309647 Pyridoxal phosphate + 0.00309647 S-Adenosyl-L-methionine + 0.219088 L-Glutamate + 0.00309647 Heme + 0.00309647 Mn2+ + 0.50987 Glycine + 0.00309647 Zn2+ + 0.427934 L-Alanine + 0.135407 GTP + 0.285438 L-Lysine + 0.200831 L-Aspartate + 0.00309647 GSH + 0.00309647 Sulfate + 0.246697 L-Arginine + 0.0841036 CTP + 0.219088 L-Glutamine + 0.179456 L-Serine + 0.00309647 TPP + 0.00309647 Cu2+ + 0.127801 L-Methionine + 0.0908319 UTP + 0.00309647 Ca2+ + 0.0472019 L-Tryptophan + 0.154519 L-Phenylalanine + 0.120677 L-Tyrosine + 0.0761465 L-Cysteine + 0.00309647 Tetrahydrofolate + 0.00309647 Cl- + 0.375389 L-Leucine + 0.0117896 dATP + 0.00309647 Putrescine + 0.0792636 L-Histidine + 0.184355 L-Proline + 0.200831 L-Asparagine + 0.00309647 Co2+ + 0.352233 L-Valine + 0.211073 L-Threonine + 0.00309647 Calomide + 0.00309647 10-Formyltetrahydrofolate + 0.00309647 K+ + 0.00309647 Riboflavin + 0.0202474 dGTP + 0.00309647 Mg + 0.00309647 Spermidine + 0.241799 L-Isoleucine + 0.00309647 5-Methyltetrahydrofolate + 0.0202474 dCTP + 0.0117896 TTP + 0.00309647 Siroheme + 0.0250106 Bactoprenyl diphosphate + 0.00309647 Fe2+ + 0.00309647 fe3 + 0.00309647 ACP + 0.00309647 2-Demethylmenaquinone 8 + 0.0250106 core oligosaccharide lipid A + 0.00309647 Menaquinone 8 + 0.010648 phosphatidylethanolamine dioctadecanoyl + 0.010648 Phosphatidylglycerol dioctadecanoyl + 0.00309647 Ubiquinone-8 + 0.0250106 Peptidoglycan polymer (n subunits) + 0.010648 Diisoheptadecanoylphosphatidylethanolamine + 0.010648 Dianteisoheptadecanoylphosphatidylethanolamine + 0.010648 Diisoheptadecanoylphosphatidylglycerol + 0.010648 Dianteisoheptadecanoylphosphatidylglycerol + 0.010648 Stearoylcardiolipin (B. subtilis) + 0.010648 Isoheptadecanoylcardiolipin (B. subtilis) + 0.010648 Anteisoheptadecanoylcardiolipin (B. subtilis) + Protein biosynthesis + DNA replication + RNA transcription → 40 ADP + 39.9969 Phosphate + 0.484592 PPi + 40 H+ + 0.00309647 Dimethylbenzimidazole + 0.00309647 Cobinamide + Biomass + 0.00309647 apo-ACP + 0.0250106 Peptidoglycan polymer (n-1 subunits) in the cytosol. GramNegativeBiomass auto biomass, no gene assigned.
- Undecaprenyl-diphospho-N-acetylmuramoyl--N-acetylglucosamine-L-ala-D-glu-meso-2-6-diaminopimeloyl-D-ala-D-ala + Peptidoglycan polymer (n-1 subunits) ⇌ Bactoprenyl diphosphate + Peptidoglycan polymer (n subunits) in the cytosol. Peptidoglycan subunit synthesis, encoded by BI88_RS10860 and BI88_RS11380.
- Isopentenyldiphosphate + all-trans-Heptaprenyl diphosphate → PPi + H+ + Farnesylfarnesylgeraniol in the cytosol. rxn12008 (EC 2.5.1.-), encoded by BI88_RS10165.
- Isopentenyldiphosphate + Farnesylfarnesylgeraniol → PPi + H+ + Solanesyl diphosphate in the cytosol. (E)-octaprenyl-diphosphate:isopentenyl-diphosphate octaprenyltranstransferase (EC 2.5.1.-, 2.5.1.84, 2.5.1.85), encoded by BI88_RS10165.
- H2O + gly-asp-L ⇌ Glycine + L-Aspartate in the cytosol. aminopeptidase (EC 3.4.13.18), encoded by (BI88_RS09750 and BI88_RS06295) or (BI88_RS04075 and BI88_RS07455) or BI88_RS05605 or BI88_RS03100.
- H2O + Gly-Phe ⇌ Glycine + L-Phenylalanine in the cytosol. Gly-Phe aminopeptidase (EC 3.4.11.2), encoded by (BI88_RS09750 and BI88_RS06295) or (BI88_RS04075 and BI88_RS07455) or BI88_RS05605 or BI88_RS03100.
- H2O + L-alanylglycine ⇌ Glycine + L-Alanine in the cytosol. aminopeptidase (EC 3.4.13.18), encoded by (BI88_RS09750 and BI88_RS06295) or (BI88_RS04075 and BI88_RS07455) or BI88_RS05605 or BI88_RS03100.
- H2O + Gly-Tyr ⇌ Glycine + L-Tyrosine in the cytosol. Gly-Try aminopeptidase (EC 3.4.11.2), encoded by (BI88_RS09750 and BI88_RS06295) or (BI88_RS04075 and BI88_RS07455) or BI88_RS05605 or BI88_RS03100.
- H2O + Gly-Gln ⇌ Glycine + L-Glutamine in the cytosol. aminopeptidase (EC 3.4.13.18), encoded by (BI88_RS09750 and BI88_RS06295) or (BI88_RS04075 and BI88_RS07455) or BI88_RS05605 or BI88_RS03100.
- H2O + Gly-Cys ⇌ Glycine + L-Cysteine in the cytosol. Gly-Cys aminopeptidase (EC 3.4.11.2), encoded by (BI88_RS09750 and BI88_RS06295) or (BI88_RS04075 and BI88_RS07455) or BI88_RS05605 or BI88_RS03100.
- H2O + gly-glu-L ⇌ L-Glutamate + Glycine in the cytosol. methionyl aminopeptidase, encoded by (BI88_RS09750 and BI88_RS06295) or (BI88_RS04075 and BI88_RS07455) or BI88_RS05605 or BI88_RS03100.
- ATP + L-Glutamate + 10-Formyltetrahydrofolate → ADP + Phosphate + H+ + 10-Formyl-THF-L-glutamate in the cytosol. 10-Formyltetrahydrofolate:L-glutamate ligase (ADP-forming) (EC 6.3.2.12, 6.3.2.17), encoded by BI88_RS03165.
- H2O + ala-L-glu-L ⇌ L-Glutamate + L-Alanine in the cytosol. methionyl aminopeptidase, encoded by (BI88_RS09750 and BI88_RS06295) or (BI88_RS04075 and BI88_RS07455) or BI88_RS05605 or BI88_RS03100.
- 2-Oxoglutarate + 4-Hydroxy-L-glutamate ⇌ L-Glutamate + 4-Hydroxy-2-oxoglutarate in the cytosol. 4-Hydroxy-L-glutamate:2-oxoglutarate aminotransferase (EC 2.6.1.23), encoded by BI88_RS03355.
- H2O + ala-L-Thr-L ⇌ L-Alanine + L-Threonine in the cytosol. methionyl aminopeptidase, encoded by (BI88_RS09750 and BI88_RS06295) or (BI88_RS04075 and BI88_RS07455) or BI88_RS05605 or BI88_RS03100.
- H2O + Ala-Gln ⇌ L-Alanine + L-Glutamine in the cytosol. aminopeptidase (EC 3.4.13.18), encoded by (BI88_RS09750 and BI88_RS06295) or (BI88_RS04075 and BI88_RS07455) or BI88_RS05605 or BI88_RS03100.
- H2O + ala-L-asp-L ⇌ L-Alanine + L-Aspartate in the cytosol. aminopeptidase (EC 3.4.13.18), encoded by (BI88_RS09750 and BI88_RS06295) or (BI88_RS04075 and BI88_RS07455) or BI88_RS05605 or BI88_RS03100.
- H2O + Ala-His ⇌ L-Alanine + L-Histidine in the cytosol. aminopeptidase (EC 3.4.13.18), encoded by (BI88_RS09750 and BI88_RS06295) or (BI88_RS04075 and BI88_RS07455) or BI88_RS05605 or BI88_RS03100.
- H2O + H+ + met-L-ala-L ⇌ L-Alanine + L-Methionine in the cytosol. methionyl aminopeptidase, encoded by (BI88_RS09750 and BI88_RS06295) or (BI88_RS04075 and BI88_RS07455) or BI88_RS05605 or BI88_RS03100.
- H2O + Gly-Met ⇌ Glycine + L-Methionine in the cytosol. aminopeptidase (EC 3.4.13.18), encoded by (BI88_RS09750 and BI88_RS06295) or (BI88_RS04075 and BI88_RS07455) or BI88_RS05605 or BI88_RS03100.
- H2O + Gly-Leu ⇌ Glycine + L-Leucine in the cytosol. Gly-Leu aminopeptidase (EC 3.4.11.2), encoded by (BI88_RS09750 and BI88_RS06295) or (BI88_RS04075 and BI88_RS07455) or BI88_RS05605 or BI88_RS03100.
- H2O + gly-asn-L ⇌ Glycine + L-Asparagine in the cytosol. methionyl aminopeptidase, encoded by (BI88_RS09750 and BI88_RS06295) or (BI88_RS04075 and BI88_RS07455) or BI88_RS05605 or BI88_RS03100.
- 24 UDP-glucose + Isopentadecanoyllipoteichoic acid (n=24), linked, unsubstituted ⇌ 24 UDP + Isopentadecanoyllipoteichoic acid (n=24), linked, glucose substituted in the cytosol. isopentadecanoyl-lipoteichoic acid synthesis (n=24), linked, glucose substituted (EC 2.4.1.52), encoded by BI88_RS04160.
- 2 Phosphatidylglycerol dioctadecanoyl ⇌ Glycerol + Stearoylcardiolipin (B. subtilis) in the cytosol. stearoyl-cardiolipin synthase, encoded by BI88_RS01555.
- 2 Diisoheptadecanoylphosphatidylglycerol ⇌ Glycerol + Isoheptadecanoylcardiolipin (B. subtilis) in the cytosol. isoheptadecanoyl-cardiolipin synthase, encoded by BI88_RS01555.
- 2 Dianteisoheptadecanoylphosphatidylglycerol ⇌ Glycerol + Anteisoheptadecanoylcardiolipin (B. subtilis) in the cytosol. anteisoheptadecanoyl-cardiolipin synthase, encoded by BI88_RS01555.
- 2 Phosphatidylglycerol ditetradecanoyl ⇌ Glycerol + Myristoylcardiolipin (B. subtilis) in the cytosol. myristoyl-cardiolipin synthase, encoded by BI88_RS01555.
- 2 Diisohexadecanoylphosphatidylglycerol ⇌ Glycerol + Isohexadecanoylcardiolipin (B. subtilis) in the cytosol. isohexadecanoyl-cardiolipin synthase, encoded by BI88_RS01555.
- 2 Diisopentadecanoylphosphatidylglycerol ⇌ Glycerol + Isopentadecanoylcardiolipin (B. subtilis) in the cytosol. isopentadecanoyl-cardiolipin synthase, encoded by BI88_RS01555.
- 2 Phosphatidylglycerol dihexadecanoyl ⇌ Glycerol + Palmitoylcardiolipin (B. subtilis) in the cytosol. palmitoyl-cardiolipin synthase, encoded by BI88_RS01555.
- 2 Diisotetradecanoylphosphatidylglycerol ⇌ Glycerol + Isotetradecanoylcardiolipin (B. subtilis) in the cytosol. isotetradecanoyl-cardiolipin synthase, encoded by BI88_RS01555.
- 2 Dianteisopentadecanoylphosphatidylglycerol ⇌ Glycerol + Anteisopentadecanoylcardiolipin (B. subtilis) in the cytosol. anteisopentadecanoyl-cardiolipin synthase, encoded by BI88_RS01555.
- NADPH + H+ + 8-methyl-3-oxo-nonanoyl-ACP ⇌ NADP + 8-methyl-3-hydroxy-nonanoyl-ACP in the cytosol. 8-methyl-3-oxo-nonanoyl-ACP:NADP+ oxidoreductase (EC 1.1.1.0), encoded by BI88_RS04625 and BI88_RS05065.
- H+ + ALCTT → CO2 + ACTN in the cytosol. 2-Acetolactate carboxy-lyase (EC 4.1.1.5), encoded by BI88_RS00945.
- NAD + TTP ⇌ NADP + H+ + dTDP in the cytosol. NAD kinase (dTTP) (EC 2.7.1.23), encoded by BI88_RS04825.
- 24 UDP-N-acetylglucosamine + Palmitoyllipoteichoic acid (n=24), linked, unsubstituted ⇌ 24 UDP + Palmitoyllipoteichoic acid (n=24), linked, N-acetyl-D-glucosamine in the cytosol. palmitoyl-lipoteichoic acid synthesis (n=24), linked, N-acetylglucosamine substituted (EC 2.7.8.-), encoded by BI88_RS07250.
- H2O + gly-pro-L → Glycine + L-Proline in the cytosol. methionyl aminopeptidase, encoded by (BI88_RS09750 and BI88_RS06295) or (BI88_RS04075 and BI88_RS07455) or BI88_RS05605 or BI88_RS03100.
- O2 + 2 2-Methylbutyryl-CoA → 2 H2O + 2 Tiglyl-CoA in the cytosol. (S)-2-methylbutanoyl-CoA:oxygen 2,3-oxidoreductase (EC 1.3.99.2), encoded by BI88_RS01350 or (BI88_RS01750 and BI88_RS07575 and BI88_RS10740 and BI88_RS07930).
- ATP + CoA + fa4 → PPi + AMP + fa4coa in the cytosol. FACOAL150(anteiso) (EC 6.2.1.3), encoded by BI88_RS03380 and BI88_RS00240 and BI88_RS00845 and BI88_RS08470 and BI88_RS01780 and BI88_RS10430 and BI88_RS11210 and BI88_RS01340.
- fa4coa + 1-anteisopentadecanoyl-sn-glycerol 3-phosphate → CoA + H+ + 1,2-dianteisopentadecanoyl-sn-glycerol 3-phosphate in the cytosol. anteisopentadecanoyl-1-acylglycerol-3-phosphate O-acyltransferase (EC 2.3.1.51), encoded by BI88_RS04170.
- CTP + 1,2-dianteisopentadecanoyl-sn-glycerol 3-phosphate ⇌ PPi + H+ + CDP-1,2-dianteisopentadecanoylglycerol in the cytosol. anteisopentadecanoyl-phosphatidate cytidylyltransferase (EC 2.7.7.41), encoded by BI88_RS06360.
- Glycerol-3-phosphate + CDP-1,2-dianteisopentadecanoylglycerol ⇌ CMP + Dianteisopentadecanoylphosphatidylglycerophosphate in the cytosol. anteisopentadecanoyl-CDPdiacylglycerol:sn-glycerol-3-phosphate 3-phosphatidyltransferase (EC 2.7.8.5), encoded by BI88_RS05785 and BI88_RS06115.
- NADPH + H+ + 3-Oxooctodecanoyl-ACP ⇌ NADP + 3-Hydroxyoctodecanoyl-ACP in the cytosol. 3-Hydroxyoctodecanoyl-ACP:NADP+ oxidoreductase (EC 1.1.1.0), encoded by BI88_RS04625 and BI88_RS05065.
- 24 UDP-N-acetylglucosamine + Anteisopentadecanoyllipoteichoic acid (n=24), linked, unsubstituted ⇌ 24 UDP + Anteisopentadecanoyllipoteichoic acid (n=24), linked, N-acetyl-D-glucosamine in the cytosol. anteisopentadecanoyl-lipoteichoic acid synthesis (n=24), linked, N-acetylglucosamine substituted (EC 2.7.8.-), encoded by BI88_RS07250.
- H+ + strcoa + 1-octadecanoyl-sn-glycerol 3-phosphate → CoA + 1,2-dioctadecanoyl-sn-glycerol 3-phosphate in the cytosol. stearoyl-1-acylglycerol-3-phosphate O-acyltransferase (EC 2.3.1.51), encoded by BI88_RS04170.
- ATP + H2CO3 + AIR → ADP + Phosphate + H+ + 5'-Phosphoribosyl-4-carboxy-5-aminoimidazole in the cytosol. NCAIR synthetase and NCAIR mutase, encoded by BI88_RS08895 and BI88_RS08900.
- NADPH + H+ + 4-methyl-3-oxo-pentanoyl-ACP ⇌ NADP + 4-methyl-3-hydroxy-pentanoyl-ACP in the cytosol. 4-methyl-3-oxo-pentanoyl-ACP:NADP+ oxidoreductase (EC 1.1.1.0), encoded by BI88_RS04625 and BI88_RS05065.
- NADPH + H+ + 10-methyl-3-oxo-undecanoyl-ACP ⇌ NADP + 10-methyl-3-hydroxy-undecanoyl-ACP in the cytosol. 10-methyl-3-oxo-undecanoyl-ACP:NADP+ oxidoreductase (EC 1.1.1.0), encoded by BI88_RS04625 and BI88_RS05065.
- H2O + AIR ⇌ 0.5 O2 + Phosphate + H+ + Glycolaldehyde + Toxopyrimidine in the cytosol. 4-amino-5-hydroxymethyl-2-methylpyrimidine synthetase, encoded by BI88_RS04780.
- NH3 + H2O2 + Glycolaldehyde → H2O + O2 + Aminoethanol in the cytosol. Ethanolamine:oxygen oxidoreductase (deaminating) (EC 1.4.3.8), no gene assigned.
- Acetyl-CoA + Carboxybiotin-carboxyl-carrier protein → Malonyl-CoA + Holo-[carboxylase] in the cytosol. Acetyl-CoA:carbon-dioxide ligase (ADP-forming) (EC 6.4.1.2), encoded by BI88_RS07060 and BI88_RS08915.
- H+ + dATP + GMP ⇌ GDP + dADP in the cytosol. guanylate kinase (GMP:dATP), encoded by BI88_RS05555.
- → RNA transcription in the cytosol. RNA transcription, encoded by BI88_RS06455 and BI88_RS06230 and BI88_RS11585 and BI88_RS11515 and BI88_RS09720 and BI88_RS09090 and BI88_RS06535 and BI88_RS10095 and BI88_RS05925 and BI88_RS10100.
- 24 UDP-glucose + Anteisoheptadecanoyllipoteichoic acid (n=24), linked, unsubstituted ⇌ 24 UDP + Anteisoheptadecanoyllipoteichoic acid (n=24), linked, glucose substituted in the cytosol. anteisoheptadecanoyl-lipoteichoic acid synthesis (n=24), linked, glucose substituted (EC 2.4.1.52), encoded by BI88_RS04160.
- O2 + 4 H+ + 4 Cytochrome c2+ ⇌ 2 H2O + 4 Cytochrome c3+ in the cytosol. Ferrocytochrome-c:oxygen oxidoreductase (EC 1.7.2.1, 1.9.3.1), encoded by BI88_RS04110 or BI88_RS02850 or BI88_RS04125.
- H2O + NAD + Aminoacetaldehyde → NADH + Glycine + 2 H+ in the cytosol. aldehyde dehydrogenase (aminoacetaldehyde, NAD), encoded by BI88_RS06795 and BI88_RS08010 and BI88_RS01165.
- H2O + Ala-Leu → L-Alanine + L-Leucine in the cytosol. aminopeptidase (EC 3.4.13.18), encoded by (BI88_RS09750 and BI88_RS06295) or (BI88_RS04075 and BI88_RS07455) or BI88_RS05605 or BI88_RS03100.
- 24 UDP-glucose + Myristoyllipoteichoic acid (n=24), linked, unsubstituted ⇌ 24 UDP + Myristoyllipoteichoic acid (n=24), linked, glucose substituted in the cytosol. myristoyl-lipoteichoic acid synthesis (n=24), linked, glucose substituted (EC 2.4.1.52), encoded by BI88_RS04160.
- ATP + CoA + fa12 → PPi + AMP + fa12coa in the cytosol. FACOAL170(anteiso) (EC 6.2.1.3), encoded by BI88_RS03380 and BI88_RS00240 and BI88_RS00845 and BI88_RS08470 and BI88_RS01780 and BI88_RS10430 and BI88_RS11210 and BI88_RS01340.
- fa12coa + 1-anteisoheptadecanoyl-sn-glycerol 3-phosphate → CoA + H+ + 1,2-dianteisoheptadecanoyl-sn-glycerol 3-phosphate in the cytosol. anteisoheptadecanoyl-1-acylglycerol-3-phosphate O-acyltransferase (EC 2.3.1.51), encoded by BI88_RS04170.
- CTP + 1,2-dianteisoheptadecanoyl-sn-glycerol 3-phosphate ⇌ PPi + H+ + CDP-1,2-dianteisoheptadecanoylglycerol in the cytosol. anteisoheptadecanoyl-phosphatidate cytidylyltransferase (EC 2.7.7.41), encoded by BI88_RS06360.
- Glycerol-3-phosphate + CDP-1,2-dianteisoheptadecanoylglycerol ⇌ CMP + Dianteisoheptadecanoylphosphatidylglycerophosphate in the cytosol. anteisoheptadecanoyl-CDPdiacylglycerol:sn-glycerol-3-phosphate 3-phosphatidyltransferase (EC 2.7.8.5), encoded by BI88_RS05785 and BI88_RS06115.
- H2O + Dianteisoheptadecanoylphosphatidylglycerophosphate → Phosphate + H+ + Dianteisoheptadecanoylphosphatidylglycerol in the cytosol. anteisoheptadecanoyl-Phosphatidylglycerophosphate phosphohydrolase (EC 3.1.3.27), no gene assigned.
- L-Serine + CDP-1,2-dianteisoheptadecanoylglycerol → CMP + 2 H+ + Dianteisoheptadecanoylphosphatidylserine in the cytosol. anteisoheptadecanoyl-CDPdiacylglycerol-serine O-phosphatidyltransferase (EC 2.7.8.8), no gene assigned.
- 2 H+ + Dianteisoheptadecanoylphosphatidylserine → CO2 + Dianteisoheptadecanoylphosphatidylethanolamine in the cytosol. anteisoheptadecanoyl-phosphatidylserine decarboxylase (EC 4.1.1.65), no gene assigned.
- Glycerol-3-phosphate + fa12coa → CoA + 1-anteisoheptadecanoyl-sn-glycerol 3-phosphate in the cytosol. anteisoheptadecanoyl-glycerol-3-phosphate O-acyltransferase (EC 2.3.1.15), no gene assigned.
- → Protein biosynthesis in the cytosol. Protein biosynthesis, encoded by BI88_RS08435 and BI88_RS06380 and BI88_RS09980 and BI88_RS03210 and BI88_RS09970 and BI88_RS06480 and BI88_RS09785 and BI88_RS04790 and BI88_RS06425 and BI88_RS09770 and BI88_RS08430 and BI88_RS06745 and BI88_RS09780 and BI88_RS09715 and BI88_RS09955 and BI88_RS09735 and BI88_RS08320 and BI88_RS04695 and BI88_RS03215 and BI88_RS09975 and BI88_RS01015 and BI88_RS08420 and BI88_RS01900 and BI88_RS07000 and BI88_RS09050 and BI88_RS04680 and BI88_RS09960 and BI88_RS09965 and BI88_RS05795 and BI88_RS03285 and BI88_RS10110 and BI88_RS10045 and BI88_RS10115 and BI88_RS06945 and BI88_RS10125 and BI88_RS09765 and BI88_RS09950 and BI88_RS04330 and BI88_RS07305 and BI88_RS05650 and BI88_RS09915 and BI88_RS04685 and BI88_RS09985 and BI88_RS09775 and BI88_RS09905 and BI88_RS07005 and BI88_RS00775 and BI88_RS09935 and BI88_RS08410 and BI88_RS11355 and BI88_RS09345 and BI88_RS11365 and BI88_RS09910 and BI88_RS01740 and BI88_RS11410 and BI88_RS09725 and BI88_RS08415 and BI88_RS05665 and BI88_RS09940 and BI88_RS09730 and BI88_RS01645 and BI88_RS02810 and BI88_RS05525 and BI88_RS09340 and BI88_RS05685 and BI88_RS09945 and BI88_RS04700 and BI88_RS08425 and BI88_RS03160 and BI88_RS09790 and BI88_RS10050 and BI88_RS06185.
- NADPH + H+ + 14-methyl-3-oxo-pentadecanoyl-ACP ⇌ NADP + 14-methyl-3-hydroxy-pentadecanoyl-ACP in the cytosol. 14-methyl-3-oxo-pentadecanoyl-ACP:NADP+ oxidoreductase (EC 1.1.1.0), encoded by BI88_RS04625 and BI88_RS05065.
- 45 UDP-glucose + Prenol-45n teichoic acid ⇌ 45 UDP + Prenol-45n teichoic acid-glucose substituted in the cytosol. Poly(glycerol-phosphate) alpha-glucosyltransferase (EC 2.4.1.52), encoded by BI88_RS04160.
- NADH + H+ + (2E)-Decenoyl-CoA → NAD + Decanoyl-CoA in the cytosol. acyl-CoA dehydrogenase (decanoyl-CoA), encoded by BI88_RS01350.
- 24 UDP-glucose + Anteisopentadecanoyllipoteichoic acid (n=24), linked, unsubstituted ⇌ 24 UDP + Anteisopentadecanoyllipoteichoic acid (n=24), linked, glucose substituted in the cytosol. anteisopentadecanoyl-lipoteichoic acid synthesis (n=24), linked, glucose substituted (EC 2.4.1.52), encoded by BI88_RS04160.
- ALCTT ⇌ 2-Oxo-3-hydroxyisovalerate in the cytosol. 2-Acetolactate methylmutase (EC 5.4.99.3), encoded by BI88_RS06875.
- 24 UDP-N-acetylglucosamine + Isopentadecanoyllipoteichoic acid (n=24), linked, unsubstituted ⇌ 24 UDP + Isopentadecanoyllipoteichoic acid (n=24), linked, N-acetyl-D-glucosamine in the cytosol. isopentadecanoyl-lipoteichoic acid synthesis (n=24), linked, N-acetylglucosamine substituted (EC 2.7.8.-), encoded by BI88_RS07250.
- H2O + 5-Hydroxyisourate → CO2 + H+ + (R)-Allantoin in the cytosol. rxn04132, no gene assigned.
- D-mannose-6-phosphate ⇌ D-fructose-6-phosphate in the cytosol. D-mannose-6-phosphate aldose-ketose-isomerase (EC 5.3.1.8), encoded by BI88_RS08750.
- D-glucose-6-phosphate ⇌ D-fructose-6-phosphate in the cytosol. D-glucose-6-phosphate aldose-ketose-isomerase (EC 5.3.1.9), encoded by BI88_RS02620.
- 3 H2O + H2S + 3 Oxidizedferredoxin ⇌ 6 H+ + Sulfite + 3 Reducedferredoxin in the cytosol. sulphite reductase (EC 1.8.7.1), encoded by BI88_RS01445.